One subsystem of output_orthofinder_from_HS (PaulineGHG/aucomana), a genome-scale metabolic model of an organism or community that the file does not name: 5 reactions and 8 genes.

- D-glucopyranose + ATP => D-glucopyranose 6-phosphate + ADP + H+ in the cytosol. glucokinase, encoded by EC042_2607.
- D-glucopyranose 6-phosphate <=> β-D-fructofuranose 6-phosphate in the cytosol. glucose-6-phosphate isomerase, encoded by EC042_4395.
- ATP + β-D-fructofuranose 6-phosphate => H+ + ADP + β-D-fructose 1,6-bisphosphate in the cytosol. 6-phosphofructokinase, encoded by (EC042_1888) or (EC042_4290).
- β-D-fructose 1,6-bisphosphate <=> glycerone phosphate + D-glyceraldehyde 3-phosphate in the cytosol. fructose-bisphosphate aldolase, encoded by (EC042_3134) or (EC042_1939) or (EC042_2329).
- glycerone phosphate + NADH + H+ => sn-glycerol 3-phosphate + NAD+ in the cytosol. NAD-dependent glycerol-3-phosphate dehydrogenase, encoded by EC042_3918.

Subsystem: 1,3-propanediol biosynthesis (engineered)